One subsystem of AGORA 1.03 Methanobrevibacter ruminantium M1, a genome-scale metabolic model of Methanobrevibacter ruminantium M1: 8 reactions and 6 genes.

- apoprotein + CoA -> acyl carrier protein + H+ + adenosine 3,5-bismonophosphate(4-) in the cytosol. acyl-carrier protein synthase (EC 2.7.8.7), encoded by unknown gene.
- 2-Dehydropantoate + H+ + NADPH <-> NADP+ + (R)-Pantoate in the cytosol. 2 dehydropantoate 2 reductase, encoded by g.224117.CDS.2194 or g.224117.CDS.1001 or g.224117.CDS.1001.
- ATP + (R)-Pantothenate -> D-4-Phosphopantothenate + ADP + H+ in the cytosol. Pantothenate Kinase (EC 2.7.1.33), encoded by g.224117.CDS.1245.
- D-4-Phosphopantothenate + ATP + L-cysteine -> N-((R)-4-Phosphopantothenoyl)-L-cysteine + AMP + H+ + Diphosphate in the cytosol. Phosphopantothenate-Cysteine Ligase (EC 6.3.2, 6.3.2.5), encoded by g.224117.CDS.1975.
- N-((R)-4-Phosphopantothenoyl)-L-cysteine + H+ -> CO2 + Pantetheine 4-phosphate in the cytosol. Phosphopantothenoylcysteine Decarboxylase (EC 4.1.1.36), encoded by g.224117.CDS.1975 and g.224117.CDS.1975.
- ATP + H+ + Pantetheine 4-phosphate -> Dephospho-CoA + Diphosphate in the cytosol. Phosphopantetheine Adenylyltransferase (Ec 2.7.7.3), encoded by g.224117.CDS.505.
- ATP + Dephospho-CoA -> ADP + CoA + H+ in the cytosol. Dephospho Coenzyme A Kinase (EC 2.7.1.24), encoded by g.224117.CDS.1306.
- D-4-Phosphopantothenate + CTP + L-cysteine -> N-((R)-4-Phosphopantothenoyl)-L-cysteine + CMP + H+ + Diphosphate in the cytosol. (R)-4-Phosphopantothenate:L-Cysteine Ligase Ec:6.3.2.5, encoded by g.224117.CDS.1975.

Subsystem: CoA synthesis